Murein Recycling in Atopobium minutum DSM 20586
Subsystem of EMBL GEMs Atopobium minutum DSM 20586, a genome-scale metabolic model of Atopobium minutum DSM 20586. It holds 12 reactions and 3 genes.
The model file names no subsystems; reactions are grouped by the subsystem or pathway that their identifiers have in BiGG, VMH, KEGG or MetaCyc, so a group may be only a fragment of its pathway.

1. Murein D,D-endopeptidase (murein4px4px4p) (periplasm) (MDDEP4pp)
   H2O + Three disacharide linked murein units (tetrapeptide crosslinked tetrapeptide (A2pm->D-ala) & tetrapeptide corsslinked tetrapeptide (A2pm->D-ala)) (middle of chain) => Three disacharide linked murein units (tetrapeptide crosslinked tetrapeptide (A2pm->D-ala), one uncrosslinked tetrapaptide) (middle of chain)  (periplasm)

2. Murein lytic transglycosylase (murein4px4p4p) (periplasm) (MLTGY4pp)
   Three disacharide linked murein units (tetrapeptide crosslinked tetrapeptide (A2pm->D-ala), one uncrosslinked tetrapaptide) (middle of chain) => N-Acetyl-D-glucosamine(anhydrous)N-Acetylmuramyl-tetrapeptide + Two disacharide linked murein units, tetrapeptide corsslinked tetrapeptide (A2pm->D-ala) (middle of chain)  (periplasm)
   Genes: WP_002563942.1

3. N-Acetyl-D-glucosamine(anhydrous)N-Acetylmuramyl-tetrapeptide amidase (periplasm) (AGM4PApp)
   N-Acetyl-D-glucosamine(anhydrous)N-Acetylmuramyl-tetrapeptide + H2O => L-alanine-D-glutamate-meso-2,6-diaminoheptanedioate-D-alanine + N-Acetyl-D-glucosamine(anhydrous)N-Acetylmuramic acid  (periplasm)
   Genes: WP_002563230.1

4. GlcNAc-anhMurNAc transport in via proton symport (periplasm) (AGMt2pp)
   N-Acetyl-D-glucosamine(anhydrous)N-Acetylmuramic acid [periplasm] + H+ [periplasm] => N-Acetyl-D-glucosamine(anhydrous)N-Acetylmuramic acid [cytosol] + H+ [cytosol]

5. N-Acetyl-D-glucosamine(anhydrous)N-Acetylmuramyl beta -1,4-N-acetylglucosaminidase (AGMH)
   N-Acetyl-D-glucosamine(anhydrous)N-Acetylmuramic acid + H2O => N-Acetyl-D-glucosamine + 1,6-anhydrous-N-Acetylmuramate  (cytosol)

6. N-acetylglucosamine kinase (ACGAMK), EC 2.7.1.59
   N-Acetyl-D-glucosamine + ATP => N-Acetyl-D-glucosamine 6-phosphate + ADP + H+  (cytosol)

7. 1,6-anhydrous-N-Acetylmuramate kinase (ANHMK)
   1,6-anhydrous-N-Acetylmuramate + ATP + H2O => N-acetylmuramate 6-phosphate + ADP + H+  (cytosol)
   Genes: WP_057002145.1

8. Murein D,D-endopeptidase (murein4px4p) (periplasm) (MDDEP1pp)
   H2O + Two disacharide linked murein units, tetrapeptide corsslinked tetrapeptide (A2pm->D-ala) (middle of chain) => Two linked disacharide tetrapeptide murein units (uncrosslinked, middle of chain)  (periplasm)

9. Murein lytic transglycosylase (murein4p4p) (periplasm) (MLTGY1pp)
   Two linked disacharide tetrapeptide murein units (uncrosslinked, middle of chain) => 2 N-Acetyl-D-glucosamine(anhydrous)N-Acetylmuramyl-tetrapeptide  (periplasm)
   Genes: WP_002563942.1

10. Murein L,D-endopeptidase (murein5px3p) (periplasm) (MLDEP2pp)
   H2O + Two disacharide linked murein units, pentapeptide corsslinked tripeptide (A2pm->A2pm) (middle of chain) => Two linked disacharide pentapeptide and tripeptide murein units (uncrosslinked, middle of chain)  (periplasm)

11. Murein lytic transglycosylase (murein4p3p) (periplasm) (MLTGY2pp)
   Two linked disacharide tetrapeptide and tripeptide murein units (uncrosslinked, middle of chain) => N-Acetyl-D-glucosamine(anhydrous)N-Acetylmuramyl-tripeptide + N-Acetyl-D-glucosamine(anhydrous)N-Acetylmuramyl-tetrapeptide  (periplasm)
   Genes: WP_002563942.1

12. N-Acetyl-D-glucosamine(anhydrous)N-Acetylmuramyl-tripeptide amidase (periplasm) (AGM3PApp)
   N-Acetyl-D-glucosamine(anhydrous)N-Acetylmuramyl-tripeptide + H2O => L-alanine-D-glutamate-meso-2,6-diaminoheptanedioate + N-Acetyl-D-glucosamine(anhydrous)N-Acetylmuramic acid  (periplasm)
   Genes: WP_002563230.1

Genes: WP_002563230.1, WP_057002145.1, WP_002563942.1